Terpenoid backbone biosynthesis in Klebsiella pneumoniae subsp pneumoniae LZ
Subsystem of AGORA2 Klebsiella pneumoniae subsp pneumoniae LZ, a genome-scale metabolic model of Klebsiella pneumoniae subsp pneumoniae LZ, version 2.01. It holds 19 reactions and 19 genes.
Reactions are grouped by the subsystem they have in other AGORA2 strains.

- Glyceraldehyde 3-phosphate + H+ + Pyruvate => CO2 + 1-deoxy-D-xylulose 5-phosphate in the cytoplasm. 1-deoxy-D-xylulose 5-phosphate synthase (EC 4.1.3.37), encoded by Y1W_RS0108790 or WP_004144655.1.
- 1-deoxy-D-xylulose 5-phosphate + H+ + NADPH <=> 2-C-methyl-D-erythritol 4-phosphate + NADP+ in the cytoplasm. 1-deoxy-D-xylulose reductoisomerase, reversible (EC 1.1.1.267), encoded by Y1W_RS0102995 or WP_016946217.1.
- 2-C-methyl-D-erythritol 4-phosphate + CTP + H+ => 4-(cytidine 5-diphospho)-2-C-methyl-D-erythritol + Diphosphate in the cytoplasm. 2-C-methyl-D-erythritol 4-phosphate cytidylyltransferase (EC 2.7.7.60), encoded by Y1W_RS0125555 or WP_004151063.1.
- 4-(cytidine 5-diphospho)-2-C-methyl-D-erythritol + ATP => 2-phospho-4-(cytidine 5-diphospho)-2-C-methyl-D-erythritol + ADP + H+ in the cytoplasm. 4-(cytidine 5-diphospho)-2-C-methyl-D-erythritol kinase (EC 2.7.1.148), encoded by Y1W_RS0118560.
- 2-phospho-4-(cytidine 5-diphospho)-2-C-methyl-D-erythritol => 2-C-methyl-D-erythritol 2,4-cyclodiphosphate + CMP in the cytoplasm. 2-C-methyl-D-erythritol 2,4-cyclodiphosphate synthase (EC 4.6.1.12), encoded by WP_004174646.1 or Y1W_RS0125560.
- 2-C-methyl-D-erythritol 2,4-cyclodiphosphate + NADH => 1-hydroxy-2-methyl-2-(E)-butenyl 4-diphosphate + H2O + NAD+ in the cytoplasm. 2C-methyl-D-erythritol 2,4 cyclodiphosphate dehydratase (EC 1.17.7.1), encoded by Y1W_RS0119935.
- 1-hydroxy-2-methyl-2-(E)-butenyl 4-diphosphate + H+ + NADH => Dimethylallyl diphosphate + H2O + NAD+ in the cytoplasm. 1-hydroxy-2-methyl-2-(E)-butenyl 4-diphosphate reductase (dmpp) (EC 1.17.1.2), encoded by WP_002887979.1 or Y1W_RS0103775.
- Aspulvinone E + 2 Dimethylallyl diphosphate <=> Aspulvinone H + 2 Diphosphate in the cytoplasm. Dimethylallyl-diphosphate:aspulvinone-E dimethylallyltransferase, encoded by Y1W_RS0104705.
- 1-hydroxy-2-methyl-2-(E)-butenyl 4-diphosphate + H+ + NADPH <=> Dimethylallyl diphosphate + H2O + NADP+ in the cytoplasm. 4-hydroxy-3-methylbut-2-enyl diphosphate reductase (NADP), reversible (EC 1.17.1.2), encoded by Y1W_RS0103775 or WP_002887979.1.
- Dimethylallyl diphosphate + Leachianone G <=> Diphosphate + Sophoraflavanone G in the cytoplasm. dimethylallyl-diphosphate:leachianone-G 2-dimethylallyltransferase, encoded by Y1W_RS0100820.
- Dimethylallyl diphosphate + Naringenin <=> Flavaprenin + Diphosphate in the cytoplasm. dimethylallyl-diphosphate:naringenin 8-dimethylallyltransferase, encoded by Y1W_RS0121040 or WP_002882914.1.
- 1-hydroxy-2-methyl-2-(E)-butenyl 4-diphosphate + H+ + NADH => H2O + Isopentenyl diphosphate + NAD+ in the cytoplasm. 1-hydroxy-2-methyl-2-(E)-butenyl 4-diphosphate reductase (ipdp) (EC 1.17.1.2), encoded by WP_002887979.1 or Y1W_RS0103775.
- 2-trans,6-trans,10-trans-geranylgeranyl diphosphate(3-) + Isopentenyl diphosphate => all-trans-Pentaprenyl diphosphate + Diphosphate in the cytoplasm. geranylgeranyltranstransferase (EC 2.5.1.81), encoded by WP_004144907.1 or Y1W_RS0123610.
- Isopentenyl diphosphate + all-trans-Pentaprenyl diphosphate => all-trans-Hexaprenyl diphosphate + Diphosphate in the cytoplasm. trans-pentaprenyltranstransferase (EC 2.5.1.90), encoded by Y1W_RS0123610 or WP_004144907.1.
- all-trans-Hexaprenyl diphosphate + Isopentenyl diphosphate => all-trans-Heptaprenyl diphosphate + Diphosphate in the cytoplasm. trans-hexaprenyltranstransferase (EC 2.5.1.30), encoded by Y1W_RS0123610 or WP_004144907.1.
- all-trans-Heptaprenyl diphosphate + Isopentenyl diphosphate => all-trans-Octaprenyl diphosphate + Diphosphate in the cytoplasm. all-trans-Heptaprenyltransferase (EC 2.5.1.90), encoded by Y1W_RS0123610 or WP_004144907.1.
- 1-hydroxy-2-methyl-2-(E)-butenyl 4-diphosphate + H+ + NADPH => H2O + Isopentenyl diphosphate + NADP+ in the cytoplasm. isopentenyl-diphosphateNAD(P)+ oxidoreductase (EC 1.17.1.2), encoded by WP_002887979.1 or Y1W_RS0103775.
- H2O + O2 + Prenyl-L-cysteine => L-cysteine + Hydrogen peroxide + Prenal in the cytoplasm. S-prenyl-L-cysteine:oxygen oxidoreductase, encoded by WP_002886721.1.
- 4-hydroxybenzoate + all-trans-Nonaprenyl diphosphate; solanesyl diphosphate <=> Nonaprenyl-4-hydroxybenzoate + Diphosphate in the cytoplasm. solanesyl-diphosphate:4-hydroxybenzoate nonaprenyltransferase, encoded by Y1W_RS0104705.

Genes: Y1W_RS0118560, Y1W_RS0104705, WP_002887979.1, Y1W_RS0103775, Y1W_RS0102995, WP_016946217.1, Y1W_RS0108790, WP_004144655.1, WP_004144907.1, Y1W_RS0123610, Y1W_RS0100820, Y1W_RS0119935, WP_004174646.1, Y1W_RS0125560, Y1W_RS0125555, WP_004151063.1, Y1W_RS0121040, WP_002882914.1, WP_002886721.1